Phenylalanine, tyrosine and tryptophan biosynthesis in an organism or community that the file does not name
Subsystem of Human Metabolic Reaction (HMR) 2.0 Database (SysBioChalmers/LiverCellMetabolismSimulation), a genome-scale metabolic model of an organism or community that the file does not name. It holds 3 reactions.

- O2 + phenylalanine + tetrahydrobiopterin => dihydrobiopterin + H2O + tyrosine in the cytosol. HMR_3940 (EC 1.14.16.1), no gene assigned.
- AKG + H2O + 2 O2 + tyrosine => acetoacetate + CO2 + fumarate + glutamate in the cytosol. HMR_6768 (EC 2.6.1.1, 2.6.1.5, 2.6.1.57), no gene assigned.
- AKG + H+ + NADPH + 2 O2 + tryptophan => formate + glutamate + H2O + NADP+ + xanthurenate in the cytosol. HMR_4214 (EC 1.13.11.11, 1.13.11.52), no gene assigned.